A KEGG organism pathway
Organism: Ziziphus jujuba (Chinese jujube) (Eukaryotes > Plants > Eudicots > Buckthorn family)
Derived from the reference map by orthology, which does not show that the pathway is active here.

Reaction sequence 1:
(1) Nitrate => Nitrite. Nitrite + NAD+ + H2O <=> Nitrate + NADH + H+ (R00794, EC 1.7.1.1, 1.7.1.2). Catalysed by nitrate reductase (NAD(P)H): 107435000. Alternatively: Nitrite + NADP+ + H2O <=> Nitrate + NADPH + H+ (R00796, EC 1.7.1.2, 1.7.1.3). Catalysed by nitrate reductase (NAD(P)H): 107435000.
(2) Nitrite => Ammonia. Ammonia + 2 H2O + 6 Oxidized ferredoxin <=> Nitrite + 6 Reduced ferredoxin + 6 H+ (R00790, EC 1.7.7.1). Catalysed by ferredoxin-nitrite reductase: 107427052.

This pathway is Nitrogen cycle - Ziziphus jujuba (Chinese jujube).
KEGG pathway zju01310
Class: Pathway map

This map is essentially the same as map00910 Nitrogen metabolism, but an emphasis here is how chemical compounds are transformed as a biogeochemical cycle and how different microorganisms are involved in specific transformation processes represented by KEGG module M numbers. They include: nitrogen fixation of converting atmospheric nitrogen to ammonia by diazotrophs, such as Rhizobium and Klebsiella, nitrification or oxidation of ammonia to nitrite and nitrate by denitrifying bacteria, such as Nitrosospira, denitrification or reduction of nitrate ultimately to molecular nitrogen by denitrifying bacteria, such as Pseudomonas, dissimilatory nitrate reduction from nitrate to ammonia by many bacteria including Enterobacteria, and annamox or anaerobic ammonium oxidation for conversion of nitrite and ammonium ion directly to molecular nitrogen by certain Planctomycetota. In the nitrogen cycle, eukaryotes are involved only in the energy-consuming assimilatory nitrate reduction. More details of organism groups responsible for each transformation step can be viewed from Taxonomy mapping.

Modules complete in this genome:
  Assimilatory nitrate reduction, nitrate => ammonia (M00531)
